Pathway: Metabolic pathways - Psychrobacter sp. KFRI-CH2-11 (part 7 of 7)
KEGG pathway psyk01100
Organism: Psychrobacter sp. KFRI-CH2-11 (Prokaryotes > Bacteria > other Gammaproteobacteria > Psychrobacter)
Genes are placed on KEGG's reference pathway by orthology. The organism may not use every step.

## Further reactions
4-Aminobutyraldehyde <=> 4-Aminobutanoate. 4-Aminobutyraldehyde + NADP+ + H2O <=> 4-Aminobutanoate + NADPH + H+ (R01986, EC 1.2.1.3). Catalysed by aldehyde dehydrogenase (NAD+): AADH33_07760.
4-Aminobutyraldehyde <=> 4-Aminobutanoate. 4-Aminobutyraldehyde + NAD+ + H2O <=> 4-Aminobutanoate + NADH + H+ (R02549, EC 1.2.1.3). Catalysed by aldehyde dehydrogenase (NAD+): AADH33_07760.
Carboxyspermidine <=> Spermidine. Carboxyspermidine <=> Spermidine + CO2 (R09081, EC 4.1.1.96). Catalysed by carboxynorspermidine decarboxylase: nspC.
L-Noradrenaline <=> 3,4-Dihydroxymandelaldehyde. L-Noradrenaline + H2O + Oxygen <=> 3,4-Dihydroxymandelaldehyde + Ammonia + Hydrogen peroxide (R02532, EC 1.4.3.4). Catalysed by monoamine oxidase: AADH33_05850.
3,4-Dihydroxymandelaldehyde <=> L-Adrenaline. L-Adrenaline + H2O + Oxygen <=> 3,4-Dihydroxymandelaldehyde + Methylamine + Hydrogen peroxide (R02919, EC 1.4.3.4). Catalysed by monoamine oxidase: AADH33_05850.
L-Metanephrine <=> 3-Methoxy-4-hydroxyphenylglycolaldehyde. L-Metanephrine + H2O + Oxygen <=> 3-Methoxy-4-hydroxyphenylglycolaldehyde + Hydrogen peroxide + Methylamine (R04894, EC 1.4.3.4). Catalysed by monoamine oxidase: AADH33_05850.
3,4-Dihydroxymandelaldehyde <=> 3,4-Dihydroxyphenylethyleneglycol. 3,4-Dihydroxyphenylethyleneglycol + NAD+ <=> 3,4-Dihydroxymandelaldehyde + NADH + H+ (R04880, EC 1.1.1.1). Catalysed by S-(hydroxymethyl)glutathione dehydrogenase / alcohol dehydrogenase: AADH33_02855; alcohol dehydrogenase, propanol-preferring: adhP.
L-Normetanephrine <=> 3-Methoxy-4-hydroxyphenylglycolaldehyde. L-Normetanephrine + H2O + Oxygen <=> 3-Methoxy-4-hydroxyphenylglycolaldehyde + Ammonia + Hydrogen peroxide (R04893, EC 1.4.3.4). Catalysed by monoamine oxidase: AADH33_05850.
N-Methylhydantoin <=> N-Carbamoylsarcosine. ATP + N-Methylhydantoin + 2 H2O <=> ADP + Orthophosphate + N-Carbamoylsarcosine (R03187, EC 3.5.2.14). Catalysed by N-methylhydantoinase A: AADH33_06895; N-methylhydantoinase B: AADH33_06900.
L-Glutamate 5-semialdehyde <=> L-Glutamate. L-Glutamate 5-semialdehyde + NAD+ + H2O <=> L-Glutamate + NADH + H+ (R00245, EC 1.2.1.88). Catalysed by RHH-type transcriptional regulator, proline utilization regulon repressor / proline dehydrogenase / delta 1-pyrroline-5-carboxylate dehydrogenase: putA.
UDP-L-arabinose <=> UDP-L-arabinofuranose (R09009, EC 5.4.99.9). Catalysed by UDP-galactopyranose mutase: glf.
sn-Glycerol 3-phosphate <=> Glycerone phosphate. sn-Glycerol 3-phosphate + NAD+ <=> Glycerone phosphate + NADH + H+ (R00842, EC 1.1.1.94). Catalysed by glycerol-3-phosphate dehydrogenase (NAD(P)+): AADH33_05655.
sn-Glycerol 3-phosphate <=> Glycerone phosphate. sn-Glycerol 3-phosphate + NADP+ <=> Glycerone phosphate + NADPH + H+ (R00844, EC 1.1.1.94). Catalysed by glycerol-3-phosphate dehydrogenase (NAD(P)+): AADH33_05655.
sn-Glycerol 3-phosphate <=> Glycerol. ATP + Glycerol <=> ADP + sn-Glycerol 3-phosphate (R00847, EC 2.7.1.30). Catalysed by glycerol kinase: AADH33_05390.
sn-Glycerol 3-phosphate <=> Glycerone phosphate. sn-Glycerol 3-phosphate + FAD <=> Glycerone phosphate + FADH2 (R00848, EC 1.1.5.3). Catalysed by glycerol-3-phosphate dehydrogenase: AADH33_12880.
Acylglycerone phosphate <=> O-Alkylglycerone phosphate. Acylglycerone phosphate + Long-chain alcohol <=> O-Alkylglycerone phosphate + Long-chain acid anion (R04311, EC 2.5.1.26). Catalysed by alkyldihydroxyacetonephosphate synthase: AADH33_12875.
1-Organyl-2-lyso-sn-glycero-3-phosphocholine <=> 1-Radyl-2-acyl-sn-glycero-3-phosphocholine. 1-Radyl-2-acyl-sn-glycero-3-phosphocholine + H2O <=> 1-Organyl-2-lyso-sn-glycero-3-phosphocholine + Carboxylate (R07387, EC 3.1.1.4). Catalysed by phospholipase A1/A2: AADH33_11500.
CDP-diacylglycerol <=> Phosphatidylglycerophosphate. CDP-diacylglycerol + sn-Glycerol 3-phosphate <=> CMP + Phosphatidylglycerophosphate (R01801, EC 2.7.8.5). Catalysed by CDP-diacylglycerol---glycerol-3-phosphate 3-phosphatidyltransferase: pgsA (AADH33_11805).
Phosphatidylglycerophosphate <=> Phosphatidylglycerol. Phosphatidylglycerophosphate + H2O <=> Phosphatidylglycerol + Orthophosphate (R02029, EC 3.1.3.27). Catalysed by phosphatidylglycerophosphatase A: AADH33_00605.
Cardiolipin <=> Phosphatidylglycerol. 2 Phosphatidylglycerol <=> Cardiolipin + Glycerol (R07390, EC 2.7.8.-). Catalysed by cardiolipin synthase A/B: cls (AADH33_00720), AADH33_09265.
Cardiolipin <=> Phosphatidylglycerol. Phosphatidylglycerol + Phosphatidylethanolamine <=> Cardiolipin + Ethanolamine (R11062, EC 2.7.8.-). Catalysed by cardiolipin synthase C: AADH33_08680.
D-Glucose 6-phosphate <=> D-Fructose 6-phosphate (R00771, EC 5.3.1.9). Catalysed by glucose-6-phosphate isomerase: pgi.
Glutathione <=> Cys-Gly. Glutathione + H2O <=> Cys-Gly + L-Glutamate (R00494, EC 3.4.19.13). Catalysed by gamma-glutamyltranspeptidase / glutathione hydrolase: ggt (AADH33_06275).
Cys-Gly <=> Glycine + L-Cysteine. Cys-Gly + H2O <=> L-Cysteine + Glycine (R00899, EC 3.4.11.1, 3.4.11.2). Catalysed by leucyl aminopeptidase: AADH33_12690; aminopeptidase N: pepN (AADH33_07670).
Glutathione <=> (5-L-Glutamyl)-L-amino acid. Glutathione + L-Amino acid <=> Cys-Gly + (5-L-Glutamyl)-L-amino acid (R01262, EC 2.3.2.2). Catalysed by gamma-glutamyltranspeptidase / glutathione hydrolase: ggt.
Glutathione <=> R-S-Glutathione. RX + Glutathione <=> Halide + R-S-Glutathione (R03522, EC 2.5.1.18). Catalysed by glutathione S-transferase: AADH33_03735, AADH33_07785, AADH33_09200.
R-S-Glutathione <=> R-S-Cysteinylglycine. R-S-Glutathione + H2O <=> R-S-Cysteinylglycine + L-Glutamate (R03916, EC 2.3.2.2). Catalysed by gamma-glutamyltranspeptidase / glutathione hydrolase: ggt.
R-S-Cysteinylglycine <=> S-Substituted L-cysteine. R-S-Cysteinylglycine + H2O <=> S-Substituted L-cysteine + Glycine (R04951, EC 3.4.11.1, 3.4.11.2). Catalysed by leucyl aminopeptidase: AADH33_12690; aminopeptidase N: pepN.
Glutathione disulfide <=> Glutathione. 2 Glutathione + NADP+ <=> Glutathione disulfide + NADPH + H+ (R00115, EC 1.8.1.7). Catalysed by glutathione reductase (NADPH): gorA (AADH33_02725).
Nitroalkane <=> Nitrite. Ethylnitronate + Oxygen + Reduced FMN <=> Acetaldehyde + Nitrite + FMN + H2O (R00025, EC 1.13.12.16). Catalysed by nitronate monooxygenase: AADH33_06605, AADH33_12825.
L-Asparagine <=> L-Aspartate. L-Asparagine + H2O <=> L-Aspartate + Ammonia (R00485, EC 3.5.1.1). Catalysed by L-asparaginase: AADH33_04830.
ITP <=> IMP. ITP + H2O <=> IMP + Diphosphate (R00720, EC 3.6.1.66). Catalysed by XTP/dITP diphosphohydrolase: rdgB; nucleoside triphosphate diphosphatase: mazG.
ITP <=> IDP. ATP + IDP <=> ADP + ITP (R00722, EC 2.7.4.6). Catalysed by nucleoside-diphosphate kinase: ndk.
Ethanol <=> Acetaldehyde. Ethanol + NAD+ <=> Acetaldehyde + NADH + H+ (R00754, EC 1.1.1.1). Catalysed by S-(hydroxymethyl)glutathione dehydrogenase / alcohol dehydrogenase: AADH33_02855; alcohol dehydrogenase, propanol-preferring: adhP.
Histamine <=> L-Histidine. L-Histidine <=> Histamine + CO2 (R01167, EC 4.1.1.22). Catalysed by histidine decarboxylase: AADH33_06795.
Butanal <=> Butanoyl-CoA. Butanal + CoA + NAD+ <=> Butanoyl-CoA + NADH + H+ (R01172, EC 1.2.1.10). Catalysed by acetaldehyde dehydrogenase: AADH33_06595.
O-Acetyl-L-homoserine <=> L-Homocysteine. O-Acetyl-L-homoserine + Hydrogen sulfide <=> L-Homocysteine + Acetate (R01287, EC 2.5.1.49). Catalysed by O-acetylhomoserine (thiol)-lyase: AADH33_01515.
Acyl-[acyl-carrier protein] <=> trans-2,3-Dehydroacyl-[acyl-carrier protein]. Acyl-[acyl-carrier protein] + NADP+ <=> trans-2,3-Dehydroacyl-[acyl-carrier protein] + NADPH + H+ (R01404, EC 1.3.1.10). Catalysed by enoyl-[acyl-carrier protein] reductase I: AADH33_07165.
Cob(I)alamin <=> Cobamide coenzyme. ATP + Cob(I)alamin <=> Triphosphate + Cobamide coenzyme (R01492, EC 2.5.1.17). Catalysed by cob(I)alamin adenosyltransferase: AADH33_07830.
Deoxycytidine <=> dCMP. dCMP + H2O <=> Deoxycytidine + Orthophosphate (R01664, EC 3.1.3.5). Catalysed by 5'-nucleotidase: AADH33_01250; 5'/3'-nucleotidase: surE.
Pyridoxal <=> Pyridoxamine. Pyridoxamine + H2O + Oxygen <=> Pyridoxal + Ammonia + Hydrogen peroxide (R01710, EC 1.4.3.5). Catalysed by pyridoxamine 5'-phosphate oxidase: pdxH.
Pyridoxal <=> Pyridoxine. Pyridoxine + Oxygen <=> Pyridoxal + Hydrogen peroxide (R01711, EC 1.4.3.5). Catalysed by pyridoxamine 5'-phosphate oxidase: pdxH.
(R)-S-Lactoylglutathione <=> (R)-Lactate. (R)-S-Lactoylglutathione + H2O <=> Glutathione + (R)-Lactate (R01736, EC 3.1.2.6). Catalysed by hydroxyacylglutathione hydrolase: gloB (AADH33_07205).
2-Keto-D-gluconic acid <=> D-Gluconic acid. D-Gluconic acid + FAD <=> 2-Keto-D-gluconic acid + FADH2 (R01741, EC 1.1.99.3). Catalysed by gluconate 2-dehydrogenase (acceptor) , cytochrome c subunit: AADH33_04650.
O-Acetyl-L-homoserine <=> L-Homoserine. Acetyl-CoA + L-Homoserine <=> CoA + O-Acetyl-L-homoserine (R01776, EC 2.3.1.31). Catalysed by homoserine O-acetyltransferase/O-succinyltransferase: AADH33_10705.
O-Acetyl-L-homoserine <=> L-Homocysteine. O-Acetyl-L-homoserine + Thiosulfate + Thioredoxin + H+ <=> L-Homocysteine + Sulfite + Thioredoxin disulfide + Acetate (R02026). Catalysed by O-acetylhomoserine (thiol)-lyase: AADH33_01515.
Imidazole-4-acetaldehyde <=> Imidazole-4-acetate. Imidazole-4-acetaldehyde + NAD+ + H2O <=> Imidazole-4-acetate + NADH + H+ (R04065, EC 1.2.1.3). Catalysed by aldehyde dehydrogenase (NAD+): AADH33_07760.
N-Methylhistamine <=> Methylimidazole acetaldehyde. N-Methylhistamine + H2O + Oxygen <=> Methylimidazole acetaldehyde + Ammonia + Hydrogen peroxide (R04674, EC 1.4.3.4). Catalysed by monoamine oxidase: AADH33_05850.
Arachidonate <=> Phosphatidylcholine. Phosphatidylcholine + H2O <=> 1-Acyl-sn-glycero-3-phosphocholine + Arachidonate (R01317, EC 3.1.1.4). Catalysed by phospholipase A1/A2: AADH33_11500.
Nicotinamide-beta-riboside <=> Nicotinamide D-ribonucleotide. Nicotinamide D-ribonucleotide + H2O <=> Nicotinamide-beta-riboside + Orthophosphate (R02323, EC 3.1.3.5). Catalysed by 5'-nucleotidase: AADH33_01250; 5'/3'-nucleotidase: surE.
Nicotinamide D-ribonucleotide <=> NAD+. NAD+ + H2O <=> AMP + Nicotinamide D-ribonucleotide (R00103, EC 3.6.1.22, 3.6.1.9). Catalysed by NAD+ diphosphatase: nudC; nucleoside triphosphate diphosphatase: mazG.
Nicotinamide D-ribonucleotide <=> NAD+. ATP + Nicotinamide D-ribonucleotide <=> Diphosphate + NAD+ (R00137, EC 2.7.7.1, 2.7.7.18). Catalysed by nicotinate-nucleotide adenylyltransferase: AADH33_11755; HTH-type transcriptional regulator, transcriptional repressor of NAD biosynthesis genes: nadR; bifunctional NMN adenylyltransferase/nudix hydrolase: AADH33_01500.
Nicotinamide D-ribonucleotide <=> Nicotinamide. Nicotinamide D-ribonucleotide + Diphosphate <=> Nicotinamide + 5-Phospho-alpha-D-ribose 1-diphosphate (R01271, EC 2.4.2.12). Catalysed by nicotinamide phosphoribosyltransferase: AADH33_01495.
Nicotinamide-beta-riboside <=> Nicotinamide D-ribonucleotide. ATP + Nicotinamide-beta-riboside <=> ADP + Nicotinamide D-ribonucleotide (R02324, EC 2.7.1.22). Catalysed by HTH-type transcriptional regulator, transcriptional repressor of NAD biosynthesis genes: nadR.
Deoxyuridine <=> dUMP. dUMP + H2O <=> Deoxyuridine + Orthophosphate (R02102, EC 3.1.3.5). Catalysed by 5'-nucleotidase: AADH33_01250; 5'/3'-nucleotidase: surE.
(R)-S-Lactoylglutathione <=> Methylglyoxal. (R)-S-Lactoylglutathione <=> Glutathione + Methylglyoxal (R02530, EC 4.4.1.5). Catalysed by lactoylglutathione lyase: gloA (AADH33_11620).
beta-D-Fructose 6-phosphate <=> alpha-D-Glucose 6-phosphate. alpha-D-Glucose 6-phosphate <=> beta-D-Fructose 6-phosphate (R02740, EC 5.3.1.9). Catalysed by glucose-6-phosphate isomerase: pgi.
3-Oxoacyl-[acyl-carrier protein] <=> (3R)-3-Hydroxyacyl-[acyl-carrier protein]. (3R)-3-Hydroxyacyl-[acyl-carrier protein] + NADP+ <=> 3-Oxoacyl-[acyl-carrier protein] + NADPH + H+ (R02767, EC 1.1.1.100). Catalysed by 3-oxoacyl-[acyl-carrier protein] reductase: AADH33_05525, fabG.
(3R)-3-Hydroxyacyl-[acyl-carrier protein] <=> trans-2,3-Dehydroacyl-[acyl-carrier protein]. (3R)-3-Hydroxyacyl-[acyl-carrier protein] <=> trans-2,3-Dehydroacyl-[acyl-carrier protein] + H2O (R10208, EC 4.2.1.59). Catalysed by 3-hydroxyacyl-[acyl-carrier-protein] dehydratase: fabZ.
UDP-N-acetylmuramoyl-L-alanine <=> UDP-N-acetylmuramoyl-L-alanyl-D-glutamate. ATP + UDP-N-acetylmuramoyl-L-alanine + D-Glutamate <=> ADP + Orthophosphate + UDP-N-acetylmuramoyl-L-alanyl-D-glutamate (R02783, EC 6.3.2.9). Catalysed by UDP-N-acetylmuramoylalanine--D-glutamate ligase: murD (AADH33_00785).
UDP-N-acetylmuramoyl-L-alanyl-gamma-D-glutamyl-L-lysine <=> UDPMurNAc(oyl-L-Ala-D-gamma-Glu-L-Lys-D-Ala-D-Ala). ATP + UDP-N-acetylmuramoyl-L-alanyl-gamma-D-glutamyl-L-lysine + D-Alanyl-D-alanine <=> ADP + Orthophosphate + UDPMurNAc(oyl-L-Ala-D-gamma-Glu-L-Lys-D-Ala-D-Ala) (R04573, EC 6.3.2.10). Catalysed by UDP-N-acetylmuramoyl-tripeptide--D-alanyl-D-alanine ligase: murF.
UDPMurNAc(oyl-L-Ala-D-gamma-Glu-L-Lys-D-Ala-D-Ala) <=> MurAc(oyl-L-Ala-D-gamma-Glu-L-Lys-D-Ala-D-Ala)-diphospho-undecaprenol. UDPMurNAc(oyl-L-Ala-D-gamma-Glu-L-Lys-D-Ala-D-Ala) + di-trans,poly-cis-Undecaprenyl phosphate <=> UMP + MurAc(oyl-L-Ala-D-gamma-Glu-L-Lys-D-Ala-D-Ala)-diphospho-undecaprenol (R05629, EC 2.7.8.13). Catalysed by phospho-N-acetylmuramoyl-pentapeptide-transferase: mraY.
MurAc(oyl-L-Ala-D-gamma-Glu-L-Lys-D-Ala-D-Ala)-diphospho-undecaprenol <=> Undecaprenyl-diphospho-N-acetylmuramoyl-(N-acetylglucosamine)-L-alanyl-gamma-D-glutamyl-L-lysyl-D-alanyl-D-alanine. MurAc(oyl-L-Ala-D-gamma-Glu-L-Lys-D-Ala-D-Ala)-diphospho-undecaprenol + UDP-N-acetyl-alpha-D-glucosamine <=> Undecaprenyl-diphospho-N-acetylmuramoyl-(N-acetylglucosamine)-L-alanyl-gamma-D-glutamyl-L-lysyl-D-alanyl-D-alanine + UDP (R05662, EC 2.4.1.227). Catalysed by UDP-N-acetylglucosamine--N-acetylmuramyl-(pentapeptide) pyrophosphoryl-undecaprenol N-acetylglucosamine transferase: murG.
XTP <=> Xanthosine 5'-phosphate. XTP + H2O <=> Xanthosine 5'-phosphate + Diphosphate (R02720, EC 3.6.1.66). Catalysed by XTP/dITP diphosphohydrolase: rdgB.
5-Hydroxyindoleacetaldehyde <=> Serotonin. Serotonin + H2O + Oxygen <=> 5-Hydroxyindoleacetaldehyde + Ammonia + Hydrogen peroxide (R02908, EC 1.4.3.4). Catalysed by monoamine oxidase: AADH33_05850.
Pantetheine <=> Pantetheine 4'-phosphate. ATP + Pantetheine <=> ADP + Pantetheine 4'-phosphate (R02971, EC 2.7.1.33). Catalysed by type III pantothenate kinase: AADH33_11060.
UDP-N-acetylmuramoyl-L-alanine <=> UDP-N-acetylmuramate. ATP + UDP-N-acetylmuramate + L-Alanine <=> ADP + Orthophosphate + UDP-N-acetylmuramoyl-L-alanine (R03193, EC 6.3.2.8). Catalysed by UDP-N-acetylmuramate--alanine ligase: murC (AADH33_02405).
4-Trimethylammoniobutanal <=> 4-Trimethylammoniobutanoate. 4-Trimethylammoniobutanal + NAD+ + H2O <=> 4-Trimethylammoniobutanoate + NADH + H+ (R03283, EC 1.2.1.3). Catalysed by aldehyde dehydrogenase (NAD+): AADH33_07760.
2-Carboxy-2,5-dihydro-5-oxofuran-2-acetate <=> 2-Oxo-2,3-dihydrofuran-5-acetate. 2-Carboxy-2,5-dihydro-5-oxofuran-2-acetate <=> 2-Oxo-2,3-dihydrofuran-5-acetate + CO2 (R03470, EC 4.1.1.44). Catalysed by 4-carboxymuconolactone decarboxylase: AADH33_08905.
3'-AMP <=> Adenosine. 3'-AMP + H2O <=> Adenosine + Orthophosphate (R01562, EC 3.1.3.6). Catalysed by 5'/3'-nucleotidase: surE.
3'-UMP <=> Uridine. 3'-UMP + H2O <=> Uridine + Orthophosphate (R01877, EC 3.1.3.6). Catalysed by 5'/3'-nucleotidase: surE.
Carbamate <=> Carbamoyl phosphate. ATP + Carbamate <=> ADP + Carbamoyl phosphate (R01395, EC 6.3.5.5). Catalysed by carbamoyl-phosphate synthase large subunit: carB; carbamoyl-phosphate synthase small subunit: carA.
Linoleate <=> Phosphatidylcholine. Phosphatidylcholine + H2O <=> 1-Acyl-sn-glycero-3-phosphocholine + Linoleate (R07064, EC 3.1.1.4). Catalysed by phospholipase A1/A2: AADH33_11500.
Glutaminyl-tRNA <=> L-Glutamine. ATP + L-Glutamine + tRNA(Gln) <=> AMP + Diphosphate + Glutaminyl-tRNA (R03652, EC 6.1.1.18). Catalysed by glutaminyl-tRNA synthetase: AADH33_03725.
Aminoacetone <=> Methylglyoxal. Aminoacetone + H2O + Oxygen <=> Methylglyoxal + Ammonia + Hydrogen peroxide (R02529, EC 1.4.3.4). Catalysed by monoamine oxidase: AADH33_05850.
Phylloquinone <=> Phylloquinol. Phylloquinone + NADH + H+ <=> Phylloquinol + NAD+ (R03816, EC 1.6.5.2). Catalysed by NAD(P)H dehydrogenase (quinone): AADH33_05835, wrbA.
Glutaminyl-tRNA <=> L-Glutamyl-tRNA(Gln). Glutaminyl-tRNA + L-Glutamate + Orthophosphate + ADP <=> L-Glutamyl-tRNA(Gln) + L-Glutamine + ATP + H2O (R03905, EC 6.3.5.7). Catalysed by aspartyl-tRNA(Asn)/glutamyl-tRNA(Gln) amidotransferase subunit A: gatA (AADH33_10230); aspartyl-tRNA(Asn)/glutamyl-tRNA(Gln) amidotransferase subunit B: gatB (AADH33_10235); aspartyl-tRNA(Asn)/glutamyl-tRNA(Gln) amidotransferase subunit C: gatC (AADH33_10225).
3'-CMP <=> Cytidine. 3'-CMP + H2O <=> Cytidine + Orthophosphate (R02370, EC 3.1.3.6). Catalysed by 5'/3'-nucleotidase: surE.
3-Hydroxyisovaleryl-CoA <=> 3-Methylcrotonyl-CoA. 3-Hydroxyisovaleryl-CoA <=> 3-Methylcrotonyl-CoA + H2O (R04137, EC 4.2.1.17). Catalysed by 3-hydroxyacyl-CoA dehydrogenase / enoyl-CoA hydratase / 3-hydroxybutyryl-CoA epimerase: AADH33_08230; 3-hydroxyacyl-CoA dehydrogenase / enoyl-CoA hydratase / 3-hydroxybutyryl-CoA epimerase / enoyl-CoA isomerase: fadB.
(2S,3S)-3-Hydroxy-2-methylbutanoyl-CoA <=> 2-Methylacetoacetyl-CoA. (2S,3S)-3-Hydroxy-2-methylbutanoyl-CoA + NAD+ <=> 2-Methylacetoacetyl-CoA + NADH + H+ (R04203, EC 1.1.1.35). Catalysed by 3-hydroxyacyl-CoA dehydrogenase / enoyl-CoA hydratase / 3-hydroxybutyryl-CoA epimerase: AADH33_08230; 3-hydroxyacyl-CoA dehydrogenase / enoyl-CoA hydratase / 3-hydroxybutyryl-CoA epimerase / enoyl-CoA isomerase: fadB.
(2S,3S)-3-Hydroxy-2-methylbutanoyl-CoA <=> 2-Methylbut-2-enoyl-CoA. (2S,3S)-3-Hydroxy-2-methylbutanoyl-CoA <=> 2-Methylbut-2-enoyl-CoA + H2O (R04204, EC 4.2.1.17). Catalysed by 3-hydroxyacyl-CoA dehydrogenase / enoyl-CoA hydratase / 3-hydroxybutyryl-CoA epimerase: AADH33_08230; 3-hydroxyacyl-CoA dehydrogenase / enoyl-CoA hydratase / 3-hydroxybutyryl-CoA epimerase / enoyl-CoA isomerase: fadB.
2-Methylbut-2-enoyl-CoA <=> (S)-2-Methylbutanoyl-CoA. (S)-2-Methylbutanoyl-CoA + Acceptor <=> 2-Methylbut-2-enoyl-CoA + Reduced acceptor (R03172, EC 1.3.8.7). Catalysed by acyl-CoA dehydrogenase: AADH33_06110.
Phenylpropanoate <=> cis-3-(Carboxy-ethyl)-3,5-cyclo-hexadiene-1,2-diol. Phenylpropanoate + Oxygen + NADH + H+ <=> cis-3-(Carboxy-ethyl)-3,5-cyclo-hexadiene-1,2-diol + NAD+ (R06782, EC 1.14.12.19). Catalysed by 3-phenylpropionate/trans-cinnamate dioxygenase ferredoxin component: AADH33_06575.
5-Hydroxyindoleacetaldehyde <=> 5-Hydroxyindoleacetate. 5-Hydroxyindoleacetaldehyde + NAD+ + H2O <=> 5-Hydroxyindoleacetate + H+ + NADH (R04903, EC 1.2.1.3). Catalysed by aldehyde dehydrogenase (NAD+): AADH33_07760.
5-Hydroxykynurenamine <=> 4,6-Dihydroxyquinoline. 5-Hydroxykynurenamine + H2O + Oxygen <=> 4,6-Dihydroxyquinoline + Ammonia + Hydrogen peroxide + H2O (R04908, EC 1.4.3.4). Catalysed by monoamine oxidase: AADH33_05850.
L-Selenocystathionine <=> Selenohomocysteine. L-Selenocystathionine + H2O <=> Selenohomocysteine + Ammonia + Pyruvate (R04941, EC 4.4.1.13). Catalysed by cysteine-S-conjugate beta-lyase: AADH33_12935.
Selenohomocysteine <=> L-Selenomethionine. Selenohomocysteine + 5-Methyltetrahydropteroyltri-L-glutamate <=> L-Selenomethionine + Tetrahydropteroyltri-L-glutamate (R09365, EC 2.1.1.13, 2.1.1.14). Catalysed by 5-methyltetrahydrofolate--homocysteine methyltransferase: metH; 5-methyltetrahydropteroyltriglutamate--homocysteine methyltransferase: AADH33_00580.
L-Selenomethionine <=> Selenomethionyl-tRNA(Met). ATP + L-Selenomethionine + tRNA(Met) <=> AMP + Diphosphate + Selenomethionyl-tRNA(Met) (R04773, EC 6.1.1.10). Catalysed by methionyl-tRNA synthetase: metG (AADH33_04685).
Guanosine 3'-phosphate <=> Guanosine. Guanosine 3'-phosphate + H2O <=> Guanosine + Orthophosphate (R02148, EC 3.1.3.6). Catalysed by 5'/3'-nucleotidase: surE.
trans-3-Chloroacrylic acid <=> trans-3-Chloroallyl aldehyde. trans-3-Chloroallyl aldehyde + H2O <=> trans-3-Chloroacrylic acid + 2 H+ (R05237, EC 1.2.1.3). Catalysed by aldehyde dehydrogenase (NAD+): AADH33_07760.
trans-3-Chloroallyl aldehyde <=> trans-3-Chloro-2-propene-1-ol. trans-3-Chloro-2-propene-1-ol + NAD+ <=> trans-3-Chloroallyl aldehyde + NADH + H+ (R05233, EC 1.1.1.1). Catalysed by S-(hydroxymethyl)glutathione dehydrogenase / alcohol dehydrogenase: AADH33_02855; alcohol dehydrogenase, propanol-preferring: adhP.
cis-3-Chloroacrylic acid <=> cis-3-Chloroallyl aldehyde. cis-3-Chloroallyl aldehyde + H2O <=> cis-3-Chloroacrylic acid + 2 H+ (R05238, EC 1.2.1.3). Catalysed by aldehyde dehydrogenase (NAD+): AADH33_07760.
cis-3-Chloroallyl aldehyde <=> cis-3-Chloro-2-propene-1-ol. cis-3-Chloro-2-propene-1-ol + NAD+ <=> cis-3-Chloroallyl aldehyde + NADH + H+ (R05234, EC 1.1.1.1). Catalysed by S-(hydroxymethyl)glutathione dehydrogenase / alcohol dehydrogenase: AADH33_02855; alcohol dehydrogenase, propanol-preferring: adhP.
Chloroacetic acid <=> Chloroacetaldehyde. Chloroacetaldehyde + NAD+ + H2O <=> Chloroacetic acid + NADH + H+ (R05286, EC 1.2.1.3). Catalysed by aldehyde dehydrogenase (NAD+): AADH33_07760.
Chloroacetic acid <=> Glycolate. Chloroacetic acid + H2O <=> Glycolate + Hydrochloric acid (R05287, EC 3.8.1.2). Catalysed by 2-haloacid dehalogenase: AADH33_02860.
1-(1-Alkenyl)-sn-glycero-3-phosphoethanolamine <=> O-1-Alk-1-enyl-2-acyl-sn-glycero-3-phosphoethanolamine. O-1-Alk-1-enyl-2-acyl-sn-glycero-3-phosphoethanolamine + H2O <=> 1-(1-Alkenyl)-sn-glycero-3-phosphoethanolamine + Carboxylate (R07379, EC 3.1.1.4). Catalysed by phospholipase A1/A2: AADH33_11500.
(R)-Lipoate <=> Lipoyl-AMP. ATP + (R)-Lipoate <=> Diphosphate + Lipoyl-AMP (R07770, EC 6.3.1.20). Catalysed by lipoate---protein ligase: AADH33_11875.
L-Allothreonine <=> L-2-Amino-3-oxobutanoic acid. L-Allothreonine + NADP+ <=> L-2-Amino-3-oxobutanoic acid + NADPH + H+ (R10851, EC 1.1.1.381). Catalysed by 3-hydroxy acid dehydrogenase / malonic semialdehyde reductase: AADH33_01195.
(S)-2-Aminobutanoate <=> 2-Oxobutanoate. (S)-2-Aminobutanoate + 2-Oxoglutarate <=> 2-Oxobutanoate + L-Glutamate (R10991, EC 2.6.1.42). Catalysed by branched-chain amino acid aminotransferase: AADH33_06070.
(S)-2-Aminobutanoate <=> gamma-L-Glutamyl-L-2-aminobutyrate. ATP + L-Glutamate + (S)-2-Aminobutanoate <=> ADP + Orthophosphate + gamma-L-Glutamyl-L-2-aminobutyrate (R10993, EC 6.3.2.2). Catalysed by glutamate---cysteine ligase: gshA.
gamma-L-Glutamyl-L-2-aminobutyrate <=> Ophthalmate. ATP + gamma-L-Glutamyl-L-2-aminobutyrate + Glycine <=> ADP + Orthophosphate + Ophthalmate (R10994, EC 6.3.2.3). Catalysed by glutathione synthase: gshB.
(R)-Lipoate <=> Enzyme N6-(lipoyl)lysine. ATP + (R)-Lipoate + [Lipoyl-carrier protein]-L-lysine <=> Protein N6-(lipoyl)lysine + AMP + Diphosphate (R11143, EC 6.3.1.20). Catalysed by lipoate---protein ligase: AADH33_11875.
H. pylori KDO2-lipid IVA <=> Stearoyl-KDO2-lipid IVA. Octadecanoyl-[acyl-carrier protein] + H. pylori KDO2-lipid IVA <=> Stearoyl-KDO2-lipid IVA + Acyl-carrier protein (R12193, EC 2.3.1.-). Catalysed by Kdo2-lipid IVA lauroyltransferase/acyltransferase: AADH33_03635, AADH33_06095.
(R)-Lipoate <=> Lipoylprotein. ATP + (R)-Lipoate + Glycine cleavage system H <=> Lipoylprotein + AMP + Diphosphate (R12433, EC 6.3.1.20). Catalysed by lipoate---protein ligase: AADH33_11875.
Dihydrolipoate <=> Dihydrolipoyl-AMP. ATP + Dihydrolipoate <=> Dihydrolipoyl-AMP + Diphosphate (R12434). Catalysed by lipoate---protein ligase: AADH33_11875.
2-Aminoethylphosphonate <=> Phosphonoacetaldehyde. 2-Aminoethylphosphonate + Oxygen + H2O <=> Phosphonoacetaldehyde + Ammonia + Hydrogen peroxide (R13389, EC 1.5.3.27). Catalysed by 2-(methylaminoethyl)phosphonate oxidase: AADH33_06480.
D-Cysteate <=> Pyruvate. D-Cysteate + H2O <=> Pyruvate + HSO3- + Ammonia (R13759). Catalysed by L-cysteate sulfo-lyase: AADH33_09280.
Acyl-[acyl-carrier protein] + Malonyl-[acyl-carrier protein] <=> 3-Oxoacyl-[acyl-carrier protein] + CO2 + Acyl-carrier protein (R02768, EC 2.3.1.179, 2.3.1.41). Catalysed by 3-oxoacyl-[acyl-carrier-protein] synthase I: AADH33_01575; 3-oxoacyl-[acyl-carrier-protein] synthase II: fabF.

## Other genes on the map
ccoN (AADH33_08745): (GenBank) cytochrome-c oxidase, cbb3-type subunit I [K00404; EC 7.1.1.9]
ccoO (AADH33_08750): (GenBank) cytochrome-c oxidase, cbb3-type subunit II [K00405]
ccoP (AADH33_08760): (GenBank) cytochrome-c oxidase, cbb3-type subunit III [K00406]
AADH33_08755: CcoQ/FixQ family Cbb3-type cytochrome c oxidase assembly chaperone [K00407]
petA (AADH33_04755): (GenBank) ubiquinol-cytochrome c reductase iron-sulfur subunit [K00411; EC 7.1.1.8]
AADH33_04750: cytochrome bc complex cytochrome b subunit [K00412]
AADH33_04745: cytochrome c1 [K00413]
AADH33_07845: fatty acid desaturase [K00507; EC 1.14.19.1]
atpB (AADH33_00835): (GenBank) F0F1 ATP synthase subunit A [K02108]
AADH33_00845: F0F1 ATP synthase subunit B [K02109]
atpE (AADH33_00840): (GenBank) F0F1 ATP synthase subunit C [K02110]
atpA (AADH33_00855): (GenBank) F0F1 ATP synthase subunit alpha [K02111; EC 7.1.2.2, 7.2.2.1]
atpD (AADH33_00865): (GenBank) F0F1 ATP synthase subunit beta [K02112; EC 7.1.2.2, 7.2.2.1]
AADH33_00850: F0F1 ATP synthase subunit delta [K02113]
AADH33_00870: F0F1 ATP synthase subunit epsilon [K02114]
atpG (AADH33_00860): (GenBank) F0F1 ATP synthase subunit gamma [K02115]
AADH33_00695: penicillin-binding protein 2 [K03587; EC 3.4.16.4]
mtgA (AADH33_03105): (GenBank) monofunctional biosynthetic peptidoglycan transglycosylase [K03814; EC 2.4.99.28]
mrcB (AADH33_04230): (GenBank) penicillin-binding protein 1B [K05365; EC 2.4.99.28, 3.4.16.4]
AADH33_01655: PBP1A family penicillin-binding protein [K05366; EC 2.4.99.28, 3.4.16.4]
mrdA (AADH33_03655): (GenBank) penicillin-binding protein 2 [K05515; EC 3.4.16.4]
AADH33_09350: D-alanyl-D-alanine carboxypeptidase family protein [K07258; EC 3.4.16.4]
AADH33_10545: D-alanyl-D-alanine carboxypeptidase [K07259; EC 3.4.16.4, 3.4.21.-]
AADH33_02820: c-type cytochrome [K08738]
AADH33_11135: fumarylacetoacetate hydrolase family protein [K29029; EC 5.3.2.2]
AADH33_03095: alpha-hydroxy acid oxidase [K29125; EC 1.1.5.15]

## Modules complete in this genome
Valine/isoleucine biosynthesis, pyruvate => valine / 2-oxobutanoate => isoleucine (M00019)
Serine biosynthesis, glycerate-3P => serine (M00020)
Shikimate pathway, phosphoenolpyruvate + erythrose-4P => chorismate (M00022)
Tryptophan biosynthesis, chorismate => tryptophan (M00023)
Phenylalanine biosynthesis, chorismate => phenylpyruvate => phenylalanine (M00024)
Tetrahydrofolate biosynthesis, GTP => THF (M00126)
Histidine biosynthesis, PRPP => histidine (M00026)
Ornithine biosynthesis, glutamate => ornithine (M00028)
De novo purine biosynthesis, PRPP + glutamine => IMP (M00048)
Adenine ribonucleotide biosynthesis, IMP => ADP,ATP (M00049)
Guanine ribonucleotide biosynthesis, IMP => GDP,GTP (M00050)
Pyrimidine ribonucleotide biosynthesis, UMP => UDP/UTP,CDP/CTP (M00052)
Cytochrome c oxidase, cbb3-type (M00156)
Deoxyribonucleotide biosynthesis, ADP/GDP/CDP/UDP => dATP/dGTP/dCTP/dUTP (M00053)
Tyrosine biosynthesis, chorismate => arogenate => tyrosine (M00040)
beta-Oxidation, acyl-CoA synthesis (M00086)
CMP-KDO biosynthesis, ribulose-5P => CMP-KDO (M00063)
Histidine degradation, histidine => N-formiminoglutamate => glutamate (M00045)
NADH:quinone oxidoreductase, prokaryotes (M00144)
Succinate dehydrogenase, prokaryotes (M00149)
Citrate cycle, first carbon oxidation, oxaloacetate => 2-oxoglutarate (M00010)
Citrate cycle, second carbon oxidation, 2-oxoglutarate => oxaloacetate (M00011)
Glyoxylate cycle (M00012)
PRPP biosynthesis, ribose-5P => PRPP (M00005)
NAD biosynthesis, aspartate => quinolinate => NAD (M00115)
Glutathione biosynthesis, glutamate => glutathione (M00118)
Pentose phosphate pathway, non-oxidative phase, fructose-6P => ribose-5P (M00007)
Citrate cycle (TCA cycle, Krebs cycle) (M00009)
Proline biosynthesis, glutamate => proline (M00015)
Lysine biosynthesis, succinyl-DAP pathway, aspartate => lysine (M00016)
Threonine biosynthesis, aspartate => homoserine => threonine (M00018)
Coenzyme A biosynthesis, pantothenate => CoA (M00120)
Heme biosynthesis, plants and bacteria, glutamate => heme (M00121)
Biotin biosynthesis, pimeloyl-ACP/CoA => biotin (M00123)
Cytochrome bc1 complex respiratory unit (M00151)
Betaine biosynthesis, choline => betaine (M00555)
Glycine cleavage system (M00621)
Isoleucine biosynthesis, threonine => 2-oxobutanoate => isoleucine (M00570)
F-type ATPase, prokaryotes and chloroplasts (M00157)
Phosphate acetyltransferase-acetate kinase pathway, acetyl-CoA => acetate (M00579)
Leucine biosynthesis, 2-oxoisovalerate => 2-oxoisocaproate (M00432)
Fatty acid biosynthesis, elongation (M00083)
CAM (Crassulacean acid metabolism), dark (M00168)
Pyruvate oxidation, pyruvate => acetyl-CoA (M00307)
beta-Oxidation (M00087)
Phosphatidylethanolamine (PE) biosynthesis, PA => PS => PE (M00093)
Arginine biosynthesis, ornithine => arginine (M00844)
Siroheme biosynthesis, glutamyl-tRNA => siroheme (M00846)
Lipoic acid biosynthesis, plants and bacteria, octanoyl-ACP => dihydrolipoyl-E2/H (M00881)
Molybdenum cofactor biosynthesis, GTP => molybdenum cofactor (M00880)
Pyrimidine deoxyribonucleotide biosynthesis, UDP => dTTP (M00938)
Proline degradation, proline => glutamate (M00970)
UDP-GlcNAc biosynthesis, prokaryotes, Fru-6P => UDP-GlcNAc (M00909)
UDP-MurNAc biosynthesis, Fru-6P => UDP-MurNAc (M00995)
PreQ1 biosynthesis, GTP => 7-Aminomethyl-7-deazaguanine (M00988)
UDP-MurNAc biosynthesis, anhMurNAc => UDP-MurNAc (M00996)
UDP-Galf biosynthesis, UDP-Glc => UDP-Galf (M01004)
Methylcitrate cycle (M00982)
